MD2 (SystemsBioinformatics/pub-data): MetaDraft reactions bigg2-eco43 (part 2 of 4)
Organism: Pseudomonas putida KT2440
582 reactions and 345 genes.

137. Acetyl-CoA C-acetyltransferase, EC 2.3.1.9
   2 Acetyl-CoA <=> Acetoacetyl-CoA + CoA  (cytosol)
   Genes: PP_0582

138. Acetyl-CoA C-acyltransferase (butanoyl-CoA) (r), EC 2.3.1.16, 2.3.1.9
   Acetyl-CoA + Butanoyl-CoA <=> 3-Oxohexanoyl-CoA + CoA  (cytosol)
   Genes: PP_0582

139. Acetyl-CoA C-acyltransferase (hexanoyl-CoA) (r), EC 2.3.1.9
   Acetyl-CoA + Hexanoyl-CoA (n-C6:0CoA) <=> 3-Oxooctanoyl-CoA + CoA  (cytosol)
   Genes: PP_0582

140. Acetyl-CoA C-acyltransferase (octanoyl-CoA) (r), EC 2.3.1.16, 2.3.1.9
   Acetyl-CoA + Octanoyl-CoA (n-C8:0CoA) <=> 3-Oxodecanoyl-CoA + CoA  (cytosol)
   Genes: PP_0582

141. Acetyl-CoA C-acyltransferase (decanoyl-CoA) (r), EC 2.3.1.9
   Acetyl-CoA + Decanoyl-CoA (n-C10:0CoA) <=> 3-Oxododecanoyl-CoA + CoA  (cytosol)
   Genes: PP_0582

142. Acetyl-CoA C-acyltransferase (dodecanoyl-CoA) (r), EC 2.3.1.16, 2.3.1.9
   Acetyl-CoA + Dodecanoyl-CoA (n-C12:0CoA) <=> 3-Oxotetradecanoyl-CoA + CoA  (cytosol)
   Genes: PP_0582

143. Acetyl-CoA C-acyltransferase (tetradecanoyl-CoA) (r), EC 2.3.1.155, 2.3.1.16, 2.3.1.9
   Acetyl-CoA + Tetradecanoyl-CoA (n-C14:0CoA) <=> 3-Oxohexadecanoyl-CoA + CoA  (cytosol)
   Genes: PP_0582

144. D-glucose O-acetyltransferase, EC 2.3.1.79
   Acetyl-CoA + D-Glucose <=> 6-Acetyl-D-glucose + CoA  (cytosol)
   Genes: PP_5163

145. Maltose O-acetyltransferase, EC 2.3.1.79
   Acetyl-CoA + Maltose <=> Acetyl-maltose + CoA  (cytosol)
   Genes: PP_5163

146. Spermidine acetyltransferase, EC 2.3.1.57
   Acetyl-CoA + Spermidine => N1-Acetylspermidine + CoA + H+  (cytosol)
   Genes: PP_0820

147. Spermidine acetyltransferase (N8), EC 2.3.1.57, 2.6.1.29
   Acetyl-CoA + Spermidine => CoA + H+ + N8-Acetylspermidine  (cytosol)
   Genes: PP_0820

148. Fatty-acid-CoA thioesterase (hexadecanoate), EC 3.1.2.2, 3.1.2.22
   H2O + Palmitoyl-CoA (n-C16:0CoA) => CoA + H+ + Hexadecanoate (n-C16:0)  (cytosol)
   Genes: PP_4762

149. Arabinose modified core oligosaccharide lipid A transport via ABC system (periplasm to extracellular)
   4-Amino-4-deoxy-L-arabinose modified core oligosaccharide lipid A [periplasm] + ATP [cytosol] + H2O [cytosol] => 4-Amino-4-deoxy-L-arabinose modified core oligosaccharide lipid A [extracellular space] + ADP [cytosol] + H+ [cytosol] + Phosphate [cytosol]
   Genes: PP_0404 and PP_0982 and PP_0954 and PP_0953

150. Trans-aconitate methyltransferase, EC 2.1.1.144
   Trans-Aconitate + S-Adenosyl-L-methionine => E-3-carboxy-2-pentenedioate 6-methyl ester + S-Adenosyl-L-homocysteine  (cytosol)
   Genes: PP_2545

151. S-adenosylhomocysteine nucleosidase, EC 3.2.2.9
   S-Adenosyl-L-homocysteine + H2O => Adenine + S-Ribosyl-L-homocysteine  (cytosol)
   Genes: PP_3254

152. Acid phosphatase (FMN), EC 3.1.3.102, 3.1.3.2
   FMN + H2O => Phosphate + Riboflavin  (cytosol)
   Genes: PP_5231

153. O-Acetyl-L-serine export via facilitated transport
   O-Acetyl-L-serine [cytosol] => O-Acetyl-L-serine [periplasm]
   Genes: PP_3405 or PP_2872

154. Na+/Acetate symport (periplasm)
   Acetate [periplasm] + Sodium [periplasm] => Acetate [cytosol] + Sodium [cytosol]
   Genes: PP_1743

155. Adenosylcobalimin transport via ton system (extermal)
   Adenosylcobalamin [extracellular space] + H+ [periplasm] => Adenosylcobalamin [periplasm] + H+ [cytosol]
   Genes: PP_5306 and PP_0525 and PP_5307

156. Adenosylcobalamin transport via ABC system (periplasm)
   Adenosylcobalamin [periplasm] + ATP [cytosol] + H2O [cytosol] => Adenosylcobalamin [cytosol] + ADP [cytosol] + H+ [cytosol] + Phosphate [cytosol]
   Genes: PP_0524 and PP_4688

157. ADPribose diphosphatase, EC 3.6.1.13
   ADPribose + H2O => AMP + 2 H+ + Alpha-D-Ribose 5-phosphate  (cytosol)
   Genes: PP_0260 or PP_4919

158. Silver transport out via proton antiport
   Silver [cytosol] + H+ [extracellular space] => Silver [extracellular space] + H+ [cytosol]
   Genes: PP_5388 and PP_1384 and PP_5387 and PP_5386

159. D-alanyl-D-alanine (DalaDala) transport via ABC system (periplasm)
   D-Alanyl-D-alanine [periplasm] + ATP [cytosol] + H2O [cytosol] => ADP [cytosol] + D-Alanyl-D-alanine [cytosol] + H+ [cytosol] + Phosphate [cytosol]
   Genes: PP_0881 and PP_0880 and PP_0879 and PP_0878 and PP_0885

160. L-alanine transport in via proton symport (periplasm)
   L-Alanine [periplasm] + H+ [periplasm] => L-Alanine [cytosol] + H+ [cytosol]
   Genes: PP_4840

161. L-alanine transport in via sodium symport (periplasm)
   L-Alanine [periplasm] + Sodium [periplasm] => L-Alanine [cytosol] + Sodium [cytosol]
   Genes: PP_0496

162. Aldehyde dehydrogenase (propanal, NADP)
   H2O + NADP+ + Propanal => 2 H+ + NADPH + Propionate (n-C3:0)  (cytosol)
   Genes: PP_2492

163. Allantoin transport in via proton symport (periplasm)
   Allantoin [periplasm] + H+ [periplasm] <=> Allantoin [cytosol] + H+ [cytosol]
   Genes: PP_4309

164. Apolipoprotein N-acyltransferase (phosphatidylethanolamine, periplasm)
   Applipoprotein + Phosphatidylethanolamine (dihexadecanoyl, n-C16:0) => 2-Acyl-sn-glycero-3-phosphoethanolamine (n-C16:0) + Lipoprotein  (periplasm)
   Genes: PP_4790

165. 2-Acyl-sn-glycero-3-phosphoethanolamine (n-C16:0) transporter via facilitated diffusion (periplasm)
   2-Acyl-sn-glycero-3-phosphoethanolamine (n-C16:0) [periplasm] => 2-Acyl-sn-glycero-3-phosphoethanolamine (n-C16:0) [cytosol]
   Genes: PP_1700

166. Lysophospholipase L2 (acyltransferase, 2-acyl-glycerophosphoethanolamine, n-C16:0)
   2-Acyl-sn-glycero-3-phosphoethanolamine (n-C16:0) + Phosphatidylglycerol (dihexadecanoyl, n-C16:0) => Acyl phosphatidylglycerol (n-C16:0) + Sn-Glycero-3-phosphoethanolamine  (cytosol)
   Genes: PP_4551

167. Lysophospholipase L2 (2-acylglycerophosphoethanolamine, n-C16:0), EC 3.1.1.5
   2-Acyl-sn-glycero-3-phosphoethanolamine (n-C16:0) + H2O => Sn-Glycero-3-phosphoethanolamine + H+ + Hexadecanoate (n-C16:0)  (cytosol)
   Genes: PP_4551

168. Apolipoprotein N-acyltransferase (phosphatidylglycerol, periplasm)
   Applipoprotein + Phosphatidylglycerol (dihexadecanoyl, n-C16:0) => 2-Acyl-sn-glycero-3-phosphoglycerol (n-C16:0) + Lipoprotein  (periplasm)
   Genes: PP_4790

169. 2-Acyl-sn-glycero-3-phosphoglycerol (n-C16:0) transporter via facilitated diffusion (periplasm)
   2-Acyl-sn-glycero-3-phosphoglycerol (n-C16:0) [periplasm] => 2-Acyl-sn-glycero-3-phosphoglycerol (n-C16:0) [cytosol]
   Genes: PP_1700

170. Lysophospholipase L2 (acyltransferase, 2-acyl-glycerophosphoglycerol, n-C16:0)
   2-Acyl-sn-glycero-3-phosphoglycerol (n-C16:0) + Phosphatidylglycerol (dihexadecanoyl, n-C16:0) => Acyl phosphatidylglycerol (n-C16:0) + Glycerophosphoglycerol  (cytosol)
   Genes: PP_4551

171. Lysophospholipase L2 (2-acylglycerophosphoglycerol, n-C16:0)
   2-Acyl-sn-glycero-3-phosphoglycerol (n-C16:0) + H2O => Glycerophosphoglycerol + H+ + Hexadecanoate (n-C16:0)  (cytosol)
   Genes: PP_4551

172. Aldose reductase (methylglyoxal), EC 1.1.1.-
   H+ + Methylglyoxal + NADPH => Acetol cytosol + NADP+  (cytosol)
   Genes: PP_3174 or PP_2368 or PP_3120

173. Amylomaltase (maltotriose), EC 2.4.1.25
   Maltose + Maltotriose => D-Glucose + Maltotetraose  (cytosol)
   Genes: PP_4052

174. Amylomaltase (maltotetraose), EC 2.4.1.25
   Maltose + Maltotetraose => D-Glucose + Maltopentaose  (cytosol)
   Genes: PP_4052

175. Amylomaltase (maltopentaose), EC 2.4.1.25
   Maltose + Maltopentaose => D-Glucose + Maltohexaose  (cytosol)
   Genes: PP_4052

176. Amylomaltase (maltohexaose), EC 2.4.1.25
   Maltose + Maltohexaose => D-Glucose + Maltoheptaose  (cytosol)
   Genes: PP_4052

177. Adenosylmethionine-8-amino-7-oxononanoate transaminase, EC 2.6.1.62
   8-Amino-7-oxononanoate + S-Adenosyl-L-methionine <=> S-Adenosyl-4-methylthio-2-oxobutanoate + 7,8-Diaminononanoate  (cytosol)
   Genes: PP_4984

178. Dethiobiotin synthase, EC 6.3.3.3
   ATP + CO2 + 7,8-Diaminononanoate => ADP + Dethiobiotin + 3 H+ + Phosphate  (cytosol)
   Genes: PP_0366

179. L-arabinose transport via proton antiport (periplasm)
   L-Arabinose [cytosol] + H+ [periplasm] => L-Arabinose [periplasm] + H+ [cytosol]
   Genes: PP_2428

180. Aerobactin transport via ABC system (periplasm)
   Aerobactin [periplasm] + ATP [cytosol] + H2O [cytosol] => ADP [cytosol] + Aerobactin [cytosol] + H+ [cytosol] + Phosphate [cytosol]
   Genes: PP_2592

181. L-arginine transport out via proton antiport (cytoplasm to periplasm)
   L-Arginine [cytosol] + H+ [periplasm] => L-Arginine [periplasm] + H+ [cytosol]
   Genes: PP_0916

182. L-aspartate transport in via proton symport (periplasm)
   L-Aspartate [periplasm] + H+ [periplasm] => L-Aspartate [cytosol] + H+ [cytosol]
   Genes: PP_0137

183. L-allo-threonine dehydrogenase, EC 1.1.1.381
   L-Allo-threonine + NADP+ <=> L-2-Amino-3-oxobutanoate + H+ + NADPH  (cytosol)
   Genes: PP_4862

184. Beta-alanine transport in via proton symport (periplasm)
   Beta-Alanine [periplasm] + H+ [periplasm] => Beta-Alanine [cytosol] + H+ [cytosol]
   Genes: PP_4840

185. Butyrate transport via proton symport, reversible (periplasm)
   Butyrate (n-C4:0) [periplasm] + H+ [periplasm] <=> Butyrate (n-C4:0) [cytosol] + H+ [cytosol]
   Genes: PP_3124

186. Calcium / sodium antiporter (1:1)
   Calcium [cytosol] + Sodium [periplasm] <=> Calcium [periplasm] + Sodium [cytosol]
   Genes: PP_0928

187. Cobinamide transport via ton system (extermal)
   Cobinamide [extracellular space] + H+ [periplasm] => Cobinamide [periplasm] + H+ [cytosol]
   Genes: PP_5306 and PP_0525 and PP_5307

188. Cobinamide transport via ABC system (uptake, periplasm), EC 3.6.3.33
   ATP [cytosol] + Cobinamide [periplasm] + H2O [cytosol] => ADP [cytosol] + Cobinamide [cytosol] + H+ [cytosol] + Phosphate [cytosol]
   Genes: PP_0524 and PP_4688

189. Cob(1)alamin transport via ton system (extermal)
   Cob(I)alamin [extracellular space] + H+ [periplasm] => Cob(I)alamin [periplasm] + H+ [cytosol]
   Genes: PP_5306 and PP_0525 and PP_5307

190. Cob(1)alamin transport via ABC system (periplasm), EC 3.6.3.33
   ATP [cytosol] + Cob(I)alamin [periplasm] + H2O [cytosol] => ADP [cytosol] + Cob(I)alamin [cytosol] + H+ [cytosol] + Phosphate [cytosol]
   Genes: PP_0524 and PP_4688

191. 7-cyano-7-carbaguanine synthase, EC 6.3.4.20
   ATP + 7-deaza-7-carboxyguanine + Ammonium => ADP + H2O + H+ + Phosphate + 7-cyano-7-carbaguanine  (cytosol)
   Genes: PP_1226

192. 7-cyano-7-deazaguanine reductase, EC 1.7.1.13
   3 H+ + 2 NADPH + 7-cyano-7-carbaguanine => 2 NADP+ + 7-aminomethyl-7-deazaguanine  (cytosol)
   Genes: PP_2160

193. Cellobiose transport via PEPPyr PTS
   Cellobiose [extracellular space] + Phosphoenolpyruvate [cytosol] => 6-Phospho-beta-D-glucosyl-(1,4)-D-glucose [cytosol] + Pyruvate [cytosol]
   Genes: PP_0948

194. L-Cysteinylglycine (Cys-Gly) transport via ABC system (periplasm)
   ATP [cytosol] + Cys Gly [periplasm] + H2O [cytosol] => ADP [cytosol] + Cys Gly [cytosol] + H+ [cytosol] + Phosphate [cytosol]
   Genes: PP_0881 and PP_0880 and PP_0879 and PP_0878 and PP_0885

195. Chorismate pyruvate lyase, EC 4.1.3.40
   Chorismate => 4-Hydroxybenzoate + Pyruvate  (cytosol)
   Genes: PP_5317

196. 4-hydroxybenzoate transport out via antiporter
   4-Hydroxybenzoate [cytosol] + H+ [periplasm] => 4-Hydroxybenzoate [periplasm] + H+ [cytosol]
   Genes: PP_1150 and PP_1152

197. Hydroxybenzoate octaprenyltransferase, EC 2.5.1.39
   4-Hydroxybenzoate + All-trans-Octaprenyl diphosphate => 3-Octaprenyl-4-hydroxybenzoate + Diphosphate  (cytosol)
   Genes: PP_5318

198. Octaprenyl-hydroxybenzoate decarboxylase, EC 4.1.1.98
   3-Octaprenyl-4-hydroxybenzoate + H+ => 2-Octaprenylphenol + CO2  (cytosol)
   Genes: PP_5213

199. 2-Octaprenylphenol hydroxylase (NADPH)
   2-Octaprenylphenol + H+ + NADPH + O2 => 2-Octaprenyl-6-hydroxyphenol + H2O + NADP+  (cytosol)
   Genes: PP_5197

200. 2-octaprenyl-6-hydroxyphenol methylase, EC 2.1.1.222
   2-Octaprenyl-6-hydroxyphenol + S-Adenosyl-L-methionine => 2-Octaprenyl-6-methoxyphenol + S-Adenosyl-L-homocysteine + H+  (cytosol)
   Genes: PP_1765

201. Chitobiose transport via PEP:Pyr PTS (periplasm)
   N,N'-diacetylchitobiose [periplasm] + Phosphoenolpyruvate [cytosol] => Diacetylchitobiose-6-phosphate [cytosol] + Pyruvate [cytosol]
   Genes: PP_0948

202. Cinnamate dioxygenase, EC 1.14.12.19
   Trans-Cinnamate + H+ + NADH + O2 => Cis-3-(3-carboxyethenyl)-3,5-cyclohexadiene-1,2-diol + NAD+  (cytosol)
   Genes: PP_3175

203. Cold lipid A transport via ABC system (periplasm to extracellular)
   ATP [cytosol] + H2O [cytosol] + Cold adapted KDO(2)-lipid (A) [periplasm] => ADP [cytosol] + H+ [cytosol] + Cold adapted KDO(2)-lipid (A) [extracellular space] + Phosphate [cytosol]
   Genes: PP_0404 and PP_0982 and PP_0954 and PP_0953

204. Cardiolipin synthase (periplasmic, n-C12:0)
   2 Phosphatidylglycerol (didodecanoyl, n-C12:0) <=> Cardiolipin (tetradodecanoyl, n-C12:0) + Glycerol  (periplasm)
   Genes: PP_3264

205. Cardiolipin synthase (periplasmic, n-C14:0)
   2 Phosphatidylglycerol (ditetradecanoyl, n-C14:0) <=> Cardiolipin (tetratetradecanoyl, n-C14:0) + Glycerol  (periplasm)
   Genes: PP_3264

206. Cardiolipin synthase (periplasmic, n-C14:1)
   2 Phosphatidylglycerol (ditetradec-7-enoyl, n-C14:1) <=> Cardiolipin (tetratetradec-7-enoyl, n-C14:1) + Glycerol  (periplasm)
   Genes: PP_3264

207. Cardiolipin synthase (periplasmic, n-C16:0)
   2 Phosphatidylglycerol (dihexadecanoyl, n-C16:0) <=> Cardiolipin (tetrahexadecanoyl, n-C16:0) + Glycerol  (periplasm)
   Genes: PP_3264

208. Cardiolipin synthase (periplasmic, n-C16:1)
   2 Phosphatidylglycerol (dihexadec-9-enoyl, n-C16:1) <=> Cardiolipin (tetrahexadec-9-enoyl, n-C16:1) + Glycerol  (periplasm)
   Genes: PP_3264

209. Cardiolipin synthase (periplasmic, n-C18:0)
   2 Phosphatidylglycerol (dioctadecanoyl, n-C18:0) <=> Cardiolipin (tetraoctadecanoyl, n-C18:0) + Glycerol  (periplasm)
   Genes: PP_3264

210. Cardiolipin synthase (periplasmic, n-C18:1)
   2 Phosphatidylglycerol (dioctadec-11-enoyl, n-C18:1) <=> Cardiolipin (tetraoctadec-11-enoyl, n-C18:1) + Glycerol  (periplasm)
   Genes: PP_3264

211. Chloride transport out via proton antiport (2:1) (periplasm)
   2 Chloride [periplasm] + H+ [cytosol] => 2 Chloride [cytosol] + H+ [periplasm]
   Genes: PP_3959

212. Chloramphenicol transport via TolC system
   Chloramphenicol [periplasm] + H+ [periplasm] => Chloramphenicol [extracellular space] + H+ [cytosol]
   Genes: (PP_1386 and PP_4923 and PP_1385) or (PP_1386 and PP_4923)

213. Core oligosaccharide lipid A transport via ABC system (periplasm to extracellular)
   ATP [cytosol] + Core oligosaccharide lipid A [periplasm] + H2O [cytosol] => ADP [cytosol] + Core oligosaccharide lipid A [extracellular space] + H+ [cytosol] + Phosphate [cytosol]
   Genes: PP_0404 and PP_0982 and PP_0954 and PP_0953

214. Lipid A core kinase (periplasm)
   Core oligosaccharide lipid A + Undecaprenyl diphosphate => Core oligosaccharide lipid A diphosphate + Undecaprenyl phosphate  (periplasm)
   Genes: PP_0251

215. Core oligosaccharide lipid A diphosphate transport via ABC system (periplasm to extracellular)
   ATP [cytosol] + Core oligosaccharide lipid A diphosphate [periplasm] + H2O [cytosol] => ADP [cytosol] + Core oligosaccharide lipid A diphosphate [extracellular space] + H+ [cytosol] + Phosphate [cytosol]
   Genes: PP_0404 and PP_0982 and PP_0954 and PP_0953

216. Coprogen transport via ton system (extracellular)
   Coprogen [extracellular space] + H+ [periplasm] => Coprogen [periplasm] + H+ [cytosol]
   Genes: PP_4217 and PP_5306 and PP_5307

217. Coprogen transport via ABC system (periplasm)
   ATP [cytosol] + Coprogen [periplasm] + H2O [cytosol] => ADP [cytosol] + Coprogen [cytosol] + H+ [cytosol] + Phosphate [cytosol]
   Genes: PP_2592

218. 6-carboxy-5,6,7,8-tetrahydropterin synthase, EC 4.1.2.50
   2-Amino-4-hydroxy-6-(erythro-1,2,3-trihydroxypropyl)dihydropteridine triphosphate + H2O => Acetaldehyde + 6-carboxy-5,6,7,8-tetrahydropterin + H+ + Inorganic triphosphate  (cytosol)
   Genes: PP_2341

219. Cyclic pyranopterin monophosphate synthase, EC 4.1.99.18
   GTP + H2O => Cyclic pyranopterin monophosphate + Diphosphate  (cytosol)
   Genes: PP_4597 and PP_1292

220. Molybdopterin synthase
   Cyclic pyranopterin monophosphate + Copper + 2 MoaD Protein with thiocarboxylate => 5 H+ + 2 MoaD Protein with carboxylate + Molybdopterin  (cytosol)
   Genes: PP_1293 and PP_1294

221. Molybdopterin synthase sulfurylase
   ATP + H+ + MoaD Protein with carboxylate => MoaD Protein with bound AMP + Diphosphate  (cytosol)
   Genes: PP_0735

222. MoaD sulfuration (nadh, assumed)
   IscS with bound sulfur + MoaD Protein with bound AMP + NADH => AMP + IscS sulfur acceptor protein + MoaD Protein with thiocarboxylate + NAD+  (cytosol)
   Genes: PP_1293

223. Molybdopterin adenylyltransferase, EC 2.7.7.75
   ATP + H+ + Molybdopterin => Adenylated molybdopterin + Diphosphate  (cytosol)
   Genes: PP_2122

224. Bis-molybdenum cofactor synthase
   Molybdenum cofactor + Adenylated molybdopterin => AMP + Bis-molybdenum cofactor + Copper  (cytosol)
   Genes: PP_2123

225. Bis-molybdopterin guanine dinucleotide synthase (single GDP)
   Bis-molybdenum cofactor + GTP + H+ => Bis-molybdopterin mono-guanine dinucleotide + Diphosphate  (cytosol)
   Genes: PP_3457

226. Bis-molybdopterin guanine dinucleotide synthase
   Bis-molybdopterin mono-guanine dinucleotide + GTP + H+ => Bis-molybdopterin guanine dinucleotide + Diphosphate  (cytosol)
   Genes: PP_3457

227. Tungsten bispterin cofactor synthase
   Adenylated molybdopterin + Tungsten binding cofactor => AMP + Tungsten bispterin cofactor + Copper  (cytosol)
   Genes: PP_2123

228. Tungsten bispterin guanine dinucleotide synthase (single GDP)
   Tungsten bispterin cofactor + GTP + H+ => Tungsten bispterin cofactor mono-guanine dinucleotide + Diphosphate  (cytosol)
   Genes: PP_3457

229. Tungsten bispterin guanine dinucleotide synthase
   Tungsten bispterin cofactor mono-guanine dinucleotide + GTP + H+ => Tungsten bispterin cofactor guanine dinucleotide + Diphosphate  (cytosol)
   Genes: PP_3457

230. Molybdenum cofactor synthase
   2 H+ + Molybdate + Adenylated molybdopterin => AMP + Copper + H2O + Molybdenum cofactor  (cytosol)
   Genes: PP_2123

231. Molybdopterin guanine dinucleotide synthase
   GTP + H+ + Molybdenum cofactor => Molybdopterin guanine dinucleotide + Diphosphate  (cytosol)
   Genes: PP_3457

232. Tungsten pterin cofactor synthase
   2 H+ + Adenylated molybdopterin + Tungstate => AMP + Copper + H2O + Tungsten binding cofactor  (cytosol)
   Genes: PP_2123

233. D-carnitine transport via ABC system (periplasm)
   ATP [cytosol] + D-Carnitine [periplasm] + H2O [cytosol] => ADP [cytosol] + D-Carnitine [cytosol] + H+ [cytosol] + Phosphate [cytosol]
   Genes: PP_3559

234. Cytosine transport in via proton symport (periplasm)
   Cytosine [periplasm] + H+ [periplasm] => Cytosine [cytosol] + H+ [cytosol]
   Genes: PP_3187

235. Crotonobetaine transport via ABC system (periplasm)
   ATP [cytosol] + Crotonobetaine [periplasm] + H2O [cytosol] => ADP [cytosol] + Crotonobetaine [cytosol] + H+ [cytosol] + Phosphate [cytosol]
   Genes: PP_3559

236. NADPH-dependent curcumin reductase
   Curcumin + H+ + NADPH => Dihydrocurcumin + NADP+  (cytosol)
   Genes: PP_2476

237. NADPH-dependent dihydrocurcumin reductase
   Dihydrocurcumin + H+ + NADPH => NADP+ + Tetrahydrocurcumin  (cytosol)
   Genes: PP_2476

238. Copper transport out via permease (no H+)
   Cu+ [cytosol] => Cu+ [periplasm]
   Genes: PP_4533 or PP_5067 or PP_1353 or PP_4645 or PP_1728

239. Cuprous Oxidase (Cu+1), EC 1.16.3.-
   4 Cu+ + 4 H+ + O2 => 4 Copper + 2 H2O  (periplasm)
   Genes: PP_5380

240. Copper transport in via permease (no H+)
   Copper [periplasm] => Copper [cytosol]
   Genes: PP_1836

241. Copper transport out via proton antiport
   Cu+ [cytosol] + H+ [extracellular space] => Cu+ [extracellular space] + H+ [cytosol]
   Genes: PP_5388 and PP_1384 and PP_5387 and PP_5386

242. Carboxy-S-adenosyl-L-methionine synthase
   S-Adenosyl-L-methionine + Prephenate => Carboxy-S-adenosyl-L-methionine + H2O + Phenylpyruvate  (cytosol)
   Genes: PP_1441

243. Cyanide sulfurtransferase, EC 2.8.1.1
   Hydrogen cyanide + Thiosulfate => H+ + Sulfite + Thiocyanate  (cytosol)
   Genes: PP_5118 or PP_0398

244. Cyanide sulfurtransferase (periplasmic), EC 2.8.1.1
   Hydrogen cyanide + Thiosulfate => H+ + Sulfite + Thiocyanate  (periplasm)
   Genes: PP_5055

245. Cyanate transport via proton symport (periplasm)
   Cyanate [periplasm] + H+ [periplasm] => Cyanate [cytosol] + H+ [cytosol]
   Genes: PP_3751

246. D-cysteine desulfhydrase, EC 4.4.1.15
   D-Cysteine + H2O => Hydrogen sulfide + Ammonium + Pyruvate  (cytosol)
   Genes: PP_2009

247. L-cysteine sulfinic acid desulfurase, EC 4.1.1.12, 4.4.1.1
   3-Sulfino-L-alanine + 2 H+ => L-Alanine + Sulfur dioxide  (cytosol)
   Genes: PP_1529

248. L-cysteine export via facilitated transport
   L-Cysteine [cytosol] => L-Cysteine [periplasm]
   Genes: PP_3405 or PP_2872

249. Diacylglycerol kinase (n-C12:0)
   1,2-Diacyl-sn-glycerol (didodecanoyl, n-C12:0) + ATP => ADP + H+ + 1,2-didodecanoyl-sn-glycerol 3-phosphate  (cytosol)
   Genes: PP_2973

250. Diacylglycerol kinase (n-C14:0)
   1,2-Diacyl-sn-glycerol (ditetradecanoyl, n-C14:0) + ATP => ADP + H+ + 1,2-ditetradecanoyl-sn-glycerol 3-phosphate  (cytosol)
   Genes: PP_2973

251. Diacylglycerol kinase (n-C14:1)
   1,2-Diacyl-sn-glycerol (ditetradec-7-enoyl, n-C14:1) + ATP => ADP + H+ + 1,2-ditetradec-7-enoyl-sn-glycerol 3-phosphate  (cytosol)
   Genes: PP_2973

252. Diacylglycerol kinase (n-C16:0), EC 2.7.1.107
   1,2-Diacyl-sn-glycerol (dihexadecanoyl, n-C16:0) + ATP => ADP + H+ + 1,2-dihexadecanoyl-sn-glycerol 3-phosphate  (cytosol)
   Genes: PP_2973

253. Diacylglycerol kinase (n-C16:1)
   1,2-Diacyl-sn-glycerol (dihexadec-9-enoyl, n-C16:1) + ATP => ADP + H+ + 1,2-dihexadec-9-enoyl-sn-glycerol 3-phosphate  (cytosol)
   Genes: PP_2973

254. Diacylglycerol kinase (n-C18:0)
   1,2-Diacyl-sn-glycerol (dioctadecanoyl, n-C18:0) + ATP => ADP + H+ + 1,2-dioctadecanoyl-sn-glycerol 3-phosphate  (cytosol)
   Genes: PP_2973

255. Diacylglycerol kinase (n-C18:1)
   1,2-Diacyl-sn-glycerol (dioctadec-11-enoyl, n-C18:1) + ATP => ADP + H+ + 1,2-dioctadec-11-enoyl-sn-glycerol 3-phosphate  (cytosol)
   Genes: PP_2973

256. Fatty acid (dodecanoate) transport via facilitated irreversible diffusion (extracellular to periplasm)
   Dodecanoate (n-C12:0) [extracellular space] => Dodecanoate (n-C12:0) [periplasm]
   Genes: PP_1689

257. Diguanylate cyclase
   2 GTP => Cyclic diguanosine monophosphate + 2 Diphosphate  (cytosol)
   Genes: PP_4405 or PP_2557 or PP_3452

258. 3,5-cyclic-nucleotide phosphodiesterase
   Cyclic diguanosine monophosphate + H2O => 5-Phosphoguanylyl(3->5)guanosine + H+  (cytosol)
   Genes: PP_1718 or PP_0218

259. Linear diguanylate phosphodiesterase
   5-Phosphoguanylyl(3->5)guanosine + H2O => 2 GMP + H+  (cytosol)
   Genes: PP_0218

260. Dihydrofolate reductase, EC 1.5.1.3
   7,8-Dihydrofolate + H+ + NADPH <=> NADP+ + 5,6,7,8-Tetrahydrofolate  (cytosol)
   Genes: PP_4632

261. Dihydromonapterin reductase
   Dihydromonapterin + H+ + NADPH => NADP+ + Tetrahydromonapterin  (cytosol)
   Genes: PP_4632

262. 2,5-diketo-D-gluconate reductase
   2,5-diketo-D-gluconate + H+ + NADPH => 2-Dehydro-L-gulonate + NADP+  (cytosol)
   Genes: PP_2368

263. 3-Dimethylubiquinonol 3-methyltransferase, EC 2.1.1.64
   2-Octaprenyl-3-methyl-5-hydroxy-6-methoxy-1,4-benzoquinol + S-Adenosyl-L-methionine => S-Adenosyl-L-homocysteine + H+ + Ubiquinol-8  (cytosol)
   Genes: PP_1765

264. Doxorubicin transport via TolC system
   Doxorubicin [periplasm] + H+ [periplasm] => Doxorubicin [extracellular space] + H+ [cytosol]
   Genes: (PP_1386 and PP_4923) or (PP_1386 and PP_4923 and PP_1385)

265. DsbA protein reoxidation reaction (aerobic)
   Periplasmic protein disulfide isomerase I (reduced) [periplasm] + Ubiquinone-8 [cytosol] => Periplasmic protein disulfide isomerase I (oxidized) [periplasm] + Ubiquinol-8 [cytosol]
   Genes: PP_0127 and PP_0809

266. DsbA protein reoxidation reaction (anaerobic)
   Periplasmic protein disulfide isomerase I (reduced) [periplasm] + Menaquinone 8 [cytosol] => Periplasmic protein disulfide isomerase I (oxidized) [periplasm] + Menaquinol 8 [cytosol]
   Genes: PP_0127 and PP_0809

267. DsbC:glutathione thiotransferase
   Protein disulfide isomerase II (oxidized) + 2 Reduced glutathione => Protein disulfide isomerase II (reduced) + Oxidized glutathione  (periplasm)
   Genes: PP_1469

268. DsbG:glutathione thiotransferase
   Periplasmic disulfide isomerase/thiol-disulphide oxidase (oxidized) + 2 Reduced glutathione => Periplasmic disulfide isomerase/thiol-disulphide oxidase (reduced) + Oxidized glutathione  (periplasm)
   Genes: PP_4237

269. D-serine transport in via proton symport (periplasm)
   H+ [periplasm] + D-Serine [periplasm] => H+ [cytosol] + D-Serine [cytosol]
   Genes: PP_4840

270. D-serine dehydrogenase
   NADP+ + D-Serine <=> 2-Aminomalonate semialdehyde + H+ + NADPH  (cytosol)
   Genes: PP_4862

271. L-serine dehydrogenase, EC 1.1.1.276
   NADP+ + L-Serine <=> 2-Aminomalonate semialdehyde + H+ + NADPH  (cytosol)
   Genes: PP_4862

272. Enterobacterial common antigen (x4) core oligosaccharide lipid A transport via ABC system (periplasm to extracellular)
   ATP [cytosol] + (enterobacterial common antigen)x4 core oligosaccharide lipid A [periplasm] + H2O [cytosol] => ADP [cytosol] + (enterobacterial common antigen)x4 core oligosaccharide lipid A [extracellular space] + H+ [cytosol] + Phosphate [cytosol]
   Genes: PP_0404 and PP_0982 and PP_0954 and PP_0953

273. Enterochelin synthase
   3 (2,3-Dihydroxybenzoyl)adenylate + 3 L-seryl-AMP => 6 AMP + Enterochelin + 9 H+  (cytosol)
   Genes: PP_1183

274. Enterochelin transport (secretion)
   Enterochelin [cytosol] + H+ [periplasm] => Enterochelin [periplasm] + H+ [cytosol]
   Genes: PP_4652

275. Enterochelin transport (secretion periplasm)
   Enterochelin [periplasm] + H+ [periplasm] => Enterochelin [extracellular space] + H+ [cytosol]
   Genes: PP_4923

276. Fatty-acid-CoA thioesterase (decanoate), EC 3.1.2.2
   Decanoyl-CoA (n-C10:0CoA) + H2O => CoA + Decanoate (n-C10:0) + H+  (cytosol)
   Genes: PP_4762

277. Fatty-acid-CoA thioesterase (dodecanoate), EC 3.1.2.2
   Dodecanoyl-CoA (n-C12:0CoA) + H2O => CoA + Dodecanoate (n-C12:0) + H+  (cytosol)
   Genes: PP_4762

278. Fatty-acid-CoA thioesterase (tetradecanoate), EC 3.1.2.2
   H2O + Tetradecanoyl-CoA (n-C14:0CoA) => CoA + H+ + Tetradecanoate (n-C14:0)  (cytosol)
   Genes: PP_4762

279. Fatty-acid-CoA thioesterase (tetradecenoate)
   H2O + Tetradecenoyl-CoA (n-C14:1CoA) => CoA + H+ + Tetradecenoate (n-C14:1)  (cytosol)
   Genes: PP_4762

280. Fatty-acid-CoA thioesterase (hexadecenoate)
   H2O + Hexadecenoyl-CoA (n-C16:1CoA) => CoA + H+ + Hexadecenoate (n-C16:1)  (cytosol)
   Genes: PP_4762

281. Fatty-acid-CoA thioesterase (octadecanoate), EC 3.1.2.2
   H2O + Stearoyl-CoA (n-C18:0CoA) => CoA + H+ + Octadecanoate (n-C18:0)  (cytosol)
   Genes: PP_4762

282. Fatty-acid-CoA thioesterase (octadecenoate)
   H2O + Octadecenoyl-CoA (n-C18:1CoA) => CoA + H+ + Octadecenoate (n-C18:1)  (cytosol)
   Genes: PP_4762

283. Fatty-acid-CoA thioesterase (hexanoate)
   H2O + Hexanoyl-CoA (n-C6:0CoA) => CoA + H+ + Hexanoate (n-C6:0)  (cytosol)
   Genes: PP_4762

284. Hexanoate transport via proton symport, reversible (periplasm)
   H+ [periplasm] + Hexanoate (n-C6:0) [periplasm] <=> H+ [cytosol] + Hexanoate (n-C6:0) [cytosol]
   Genes: PP_3124

285. Fatty-acid-CoA thioesterase (octanoate)
   H2O + Octanoyl-CoA (n-C8:0CoA) => CoA + H+ + Octanoate (n-C8:0)  (cytosol)
   Genes: PP_4762

286. FAD transporter, periplasm
   FAD [cytosol] => FAD [periplasm]
   Genes: PP_5262

287. L-fuculose 1-phosphate aldolase, EC 4.1.2.17
   L-Fuculose 1-phosphate <=> Dihydroxyacetone phosphate + L-Lactaldehyde  (cytosol)
   Genes: PP_2037

288. Lacaldehyde reductase (S-propane-1,2-diol forming)
   H+ + L-Lactaldehyde + NADPH => (S)-Propane-1,2-diol + NADP+  (cytosol)
   Genes: PP_2426

289. Formate dehydrogenase (quinone-8) (periplasm)
   Formate [periplasm] + 2 H+ [cytosol] + Ubiquinone-8 [cytosol] => CO2 [periplasm] + H+ [periplasm] + Ubiquinol-8 [cytosol]
   Genes: PP_0489

290. Formate Dehydrogenase (menaquinone-8) (periplasm)
   Formate [periplasm] + 2 H+ [cytosol] + Menaquinone 8 [cytosol] => CO2 [periplasm] + H+ [periplasm] + Menaquinol 8 [cytosol]
   Genes: PP_0489

291. Ferric-dicitrate reductase via nadph
   2 Fe(III)dicitrate + NADPH => 4 Citrate + 2 Fe2+ + H+ + NADP+  (cytosol)
   Genes: PP_1056

292. Ferric-dicitrate transport via ton system (extracellular)
   Fe(III)dicitrate [extracellular space] + H+ [periplasm] => Fe(III)dicitrate [periplasm] + H+ [cytosol]
   Genes: PP_5306 and PP_4613 and PP_5307

293. Iron transport from ferric-dicitrate via ABC system (periplasm)
   ATP [cytosol] + Fe(III)dicitrate [periplasm] + H2O [cytosol] => ADP [cytosol] + 2 Citrate [cytosol] + Iron (Fe3+) [cytosol] + H+ [cytosol] + Phosphate [cytosol]
   Genes: PP_2591